gapfilled_cpd00003_c0 (C-CoMP-STC/GEM-mit1002): Pentose and glucuronate interconversions
Organism: an organism or community that the file does not name
15 reactions and 9 genes.
The model file names no subsystems; reactions are grouped by the subsystem or pathway that their identifiers have in BiGG, VMH, KEGG or MetaCyc, so a group may be only a fragment of its pathway.

- 5-Dehydro-4-deoxy-D-glucuronate <=> 2,5-Diketo-3-deoxy-D-gluconate in the cytosol. 5-Dehydro-4-deoxy-D-glucuronate ketol-isomerase (EC 5.3.1.17), encoded by 2341.
- NAD + 2-keto-3-deoxygluconate <=> NADH + H+ + 2,5-Diketo-3-deoxy-D-gluconate in the cytosol. 2-Dehydro-3-deoxy-D-gluconate:NAD+ 5-oxidoreductase (EC 1.1.1.125, 1.1.1.127), encoded by 3196 or 2340.
- UTP + Glucose-1-phosphate => PPi + UDP-glucose in the cytosol. UTP:alpha-D-glucose-1-phosphate uridylyltransferase (EC 2.7.7.9), encoded by 956.
- H2O + 2 NAD + UDP-glucose <=> 2 NADH + 3 H+ + UDPglucuronate in the cytosol. UDP-glucose:NAD+ 6-oxidoreductase (EC 1.1.1.22), encoded by 3440.
- D-Galacturonate <=> D-Tagaturonate in the cytosol. D-Galacturonate aldose-ketose-isomerase (EC 5.3.1.12), encoded by 2347.
- galacturonate <=> D-Tagaturonate in the cytosol. D-Galacturonate aldose-ketose-isomerase (EC 5.3.1.12), encoded by 2347.
- D-Altronate => H2O + 2-keto-3-deoxygluconate in the cytosol. D-altronate hydro-lyase (2-dehydro-3-deoxy-D-gluconate-forming) (EC 4.2.1.7), encoded by 2346.
- NAD + D-Mannonate <=> NADH + H+ + D-Fructuronate in the cytosol. D-Mannonate:NAD+ 5-oxidoreductase (EC 1.1.1.57), encoded by 2348.
- Glucuronate <=> D-Fructuronate in the cytosol. D-glucuronate aldose-ketose-isomerase (EC 5.3.1.12), encoded by 2347.
- L-Lyxulose <=> L-Lyxose in the cytosol. L-lyxose aldose-ketose-isomerase (EC 5.3.1.-), encoded by 3190.
- NAD + Gulonate <=> NADH + H+ + 3-Dehydro-L-gulonate in the cytosol. L-Gulonate:NAD+ 3-oxidoreductase (EC 1.1.1.45), no gene assigned.
- NAD + Xylose <=> NADH + H+ + D-Xylonolactone in the cytosol. D-xylose:NAD+ 1-oxidoreductase (EC 1.1.1.121, 1.1.1.175), no gene assigned.
- NADP + Gulonate <=> NADPH + H+ + Glucuronate in the cytosol. L-Gulonate:NADP+ 6-oxidoreductase (EC 1.1.1.19), no gene assigned.
- D-Mannonate => H2O + 2-keto-3-deoxygluconate in the cytosol. D-mannonate hydro-lyase (EC 4.2.1.8), no gene assigned.
- H2O + NADP + 2,5-Dioxopentanoate <=> NADPH + 2-Oxoglutarate + 2 H+ in the cytosol. 2,5-dioxopentanoate:NADP+ 5-oxidoreductase (EC 1.2.1.26, 1.2.1.3), no gene assigned.